Folate biosynthesis in Gardnerella vaginalis
Subsystem of 2702.521 (emmamglass/bacterialvaginosis_interactions), a genome-scale metabolic model of Gardnerella vaginalis. It holds 9 reactions and 4 genes.
The model file names no subsystems; reactions are grouped by the subsystem or pathway that their identifiers have in BiGG, VMH, KEGG or MetaCyc, so a group may be only a fragment of its pathway.
The model names genes by KEGG entries, such as ful:C4N20_06915. These are probably homologs, not this organism's own genes.

reaction | equation | compartment | EC | gene rule | PMID
Gtp 8,9-Hydrolase | H2O + GTP → Formamidopyrimidine nucleoside triphosphate + H+ | cytosol | 3.5.4.16 | ful:C4N20_06915 | -
Formamidopyrimidine Nucleoside Triphosphate Amidohydrolase | H2O + Formamidopyrimidine nucleoside triphosphate ⇌ Formate + 2,5-Diaminopyrimidine nucleoside triphosphate + H+ | cytosol | 3.5.4.16 | ful:C4N20_06915 | -
2,5-Diaminopyrimidine Nucleoside Triphosphate Mutase | 2,5-Diaminopyrimidine nucleoside triphosphate ⇌ 2,5-Diamino-6-(5'-triphosphoryl-3',4'-trihydroxy-2'-oxopentyl)- amino-4-oxopyrimidine | cytosol | 3.5.4.16 | ful:C4N20_06915 | -
2-Amino-4-Hydroxy-6-(Erythro-1,2,3-Trihydroxypropyl) Dihydropteridine Triphosphate Hydrolase | 2,5-Diamino-6-(5'-triphosphoryl-3',4'-trihydroxy-2'-oxopentyl)- amino-4-oxopyrimidine → 7,8-Dihydroneopterin 3'-triphosphate + H2O | cytosol | 3.5.4.16 | ful:C4N20_06915 | -
Dihydroneopterin Aldolase | Dihydroneopterin ⇌ Glycolaldehyde + 6-hydroxymethyl dihydropterin | cytosol | 4.1.2.25 | gvg:HMPREF0421_20443 | -
2-amino-4-hydroxy-6-hydroxymethyldihydropteridine diphosphokinase | 6-hydroxymethyl dihydropterin + ATP ⇌ 2-Amino-4-hydroxy-6-hydroxymethyl-7-8-dihydropteridinediphosphate + AMP + 2 H+ | cytosol | 2.7.6.3 | gvg:HMPREF0421_20443 | -
Aminodeoxychorismate Synthase | L-Glutamine + Chorismate ⇌ ADC + L-Glutamate | cytosol | 2.6.1.85 | rha:RHA1_ro06665 | -
7,8-dihydrofolate synthetase | Dihydropteroate + ATP + L-Glutamate → ADP + Phosphate + H+ + Dihydrofolate | cytosol | 6.3.2.12, 6.3.2.17 | gvg:HMPREF0421_21186 | -
Aminodeoxychorismate Lyase | ADC → ABEE + Pyruvate + H+ | cytosol | 4.1.3.38 | - | -

Genes: ful:C4N20_06915, gvg:HMPREF0421_20443, rha:RHA1_ro06665, gvg:HMPREF0421_21186